AGORA2 Escherichia coli KTE166: Ubiquinone and other terpenoid-quinone biosynthesis
Organism: Escherichia coli KTE166
28 reactions and 18 genes.

- 2-Octaprenyl-3-methyl-6-methoxy-1,4-benzoquinone + NADPH + O2 => H2O + NADP+ + 2-Octaprenyl-3-methyl-5-hydroxy-6-methoxy-1,4-benzoquinone in the cytosol. oxidoreductase (EC 1.14.13.-), encoded by 1169397.3.807_16.peg.
- S-Adenosyl-L-methionine + 2-Octaprenyl-3-methyl-5-hydroxy-6-methoxy-1,4-benzoquinone <=> S-Adenosyl-L-homocysteine + Ubiquinone-8 in the cytosol. 3-demethylubiquinone-9 3-o-methyltransferase (EC 2.1.1.64), encoded by 1169397.3.15_11.peg or 1169397.3.15_11.peg or 1169397.3.2446_11.peg or 1169397.3.2446_11.peg.
- S-Adenosyl-L-homocysteine + Menaquinol 7 + NADP+ => 2-Demethylmenaquinone 7 + S-Adenosyl-L-methionine + NADPH in the cytosol. S-adenosylmethione,2-demthylmenaquinone methyltransferase (menaquinone 7), no gene assigned.
- 2-Demethylmenaquinone 7 + CO2 + NADH + Diphosphate => 1,4-Dihydroxy-2-naphthoate + all-trans-Heptaprenyl diphosphate + NAD+ in the cytosol. 1,4-dihydroxy-2-naphthoate polyprenyltransferase (EC 2.5.1.74), no gene assigned.
- 1,4-Dihydroxy-2-naphthoate + all-trans-Octaprenyl diphosphate => 2-Demethylmenaquinone 8 + CO2 + H+ + Diphosphate in the cytosol. 1,4-dihydroxy-2-naphthoate octaprenyltransferase, encoded by 1169397.3.4203.peg.
- 2-Demethylmenaquinone 8 + S-Adenosyl-L-methionine <=> S-Adenosyl-L-homocysteine + H+ + Menaquinone 8 in the cytosol. S-adenosylmethione:2-demthylmenaquinone methyltransferase (menaquinone 8), encoded by 1169397.3.4104.peg.
- 1,4-Dihydroxy-2-naphthoate + H+ + all-trans-Octaprenyl diphosphate => 2-Demethylmenaquinol 8 + CO2 + Diphosphate in the cytosol. 1,4-dihydroxy-2-naphthoate octaprenyltransferase (EC 2.5.1.74), no gene assigned.
- 2-Demethylmenaquinol 8 + S-Adenosyl-L-methionine => S-Adenosyl-L-homocysteine + H+ + Menaquinol 8 in the cytosol. S-adenosylmethione:2-demthylmenaquinole methyltransferase (menaquinone 8) (EC 2.1.1.163), no gene assigned.
- 2-Octaprenyl-3-methyl-5-hydroxy-6-methoxy-1,4-benzoquinol + S-Adenosyl-L-methionine => S-Adenosyl-L-homocysteine + H+ + Ubiquinol-8 in the cytosol. 3-Dimethylubiquinonol 3-methyltransferase (EC 2.1.1.64), no gene assigned.
- 2-Octaprenyl-6-hydroxyphenol + S-Adenosyl-L-methionine => 2-Octaprenyl-6-methoxyphenol + S-Adenosyl-L-homocysteine + H+ in the cytosol. 2-octaprenyl-6-hydroxyphenol methylase (EC 2.1.1.222, 2.1.1.64), encoded by 1169397.3.15_11.peg or 1169397.3.15_11.peg or 1169397.3.2446_11.peg or 1169397.3.2446_11.peg.
- 2-Octaprenyl-6-methoxyphenol + O2 => 2-Octaprenyl-6-methoxy-1,4-benzoquinone + H2O in the cytosol. 2-octaprenyl-6-methoxyphenol hydroxylase (EC 1.14.13.-), encoded by 1169397.3.3100.peg.
- 2-Octaprenyl-6-methoxyphenol + 2 ATP + 3 H2O + NAD+ => 2-Octaprenyl-6-methoxy-1,4-benzoquinol + 2 ADP + 3 H+ + NADH + 2 phosphate in the cytosol. 2-octaprenyl-6-methoxyphenol hydroxylase (anaerobic) (EC 1.14.13.-), no gene assigned.
- 2-Octaprenyl-6-methoxy-1,4-benzoquinol + S-Adenosyl-L-methionine => 2-Octaprenyl-3-methyl-6-methoxy- 1,4-benzoquinol + S-Adenosyl-L-homocysteine + H+ in the cytosol. 2-Octaprenyl-6-methoxy-benzoquinol methylase (EC 2.1.1.201), no gene assigned.
- 2-Octaprenyl-3-methyl-6-methoxy- 1,4-benzoquinol + 2 ATP + 3 H2O + NAD+ => 2-Octaprenyl-3-methyl-5-hydroxy-6-methoxy-1,4-benzoquinol + 2 ADP + 3 H+ + NADH + 2 phosphate in the cytosol. 2-Octaprenyl-3-methyl-6-methoxy-1,4-benzoquinol hydroxylase (anaerobic) (EC 1.14.13.-), no gene assigned.
- chorismate => 4-hydroxybenzoate + Pyruvate in the cytosol. Chorismate pyruvate lyase (EC 4.1.3.40), encoded by 1169397.3.4324_1.peg.
- 4-hydroxybenzoate + all-trans-Octaprenyl diphosphate => 3-Octaprenyl-4-hydroxybenzoate + Diphosphate in the cytosol. Hydroxybenzoate octaprenyltransferase (EC 2.5.1.39), encoded by 1169397.3.4325_4.peg.
- 3-Octaprenyl-4-hydroxybenzoate + H+ => 2-Octaprenylphenol + CO2 in the cytosol. Octaprenyl-hydroxybenzoate decarboxylase (EC 4.1.1.-), encoded by 1169397.3.4112_6.peg.
- 2-Octaprenylphenol + H+ + NADPH + O2 => 2-Octaprenyl-6-hydroxyphenol + H2O + NADP+ in the cytosol. R04987 (EC 1.14.13.-), encoded by 1169397.3.3099.peg.
- 2-Octaprenylphenol + 2 ATP + 3 H2O + NAD+ => 2-Octaprenyl-6-hydroxyphenol + 2 ADP + 3 H+ + NADH + 2 phosphate in the cytosol. 2-Octaprenylphenol hydroxylase (anaerobic), no gene assigned.
- 2-Oxoglutarate + H+ + Isochorismate <=> 2-Succinyl-6-hydroxy-2,4-cyclohexadiene-1-carboxylate + CO2 + Pyruvate in the cytosol. 2 succinyl 6 hydroxy 2 4 cyclohexadiene 1 carboxylate synthase (EC 4.2.99.20, 2.2.1.9), no gene assigned.
- 2-Succinyl-6-hydroxy-2,4-cyclohexadiene-1-carboxylate => H2O + o-Succinylbenzoate in the cytosol. O-succinylbenzoate-CoA synthase (EC 4.2.1.-), encoded by 1169397.3.2474.peg.
- ATP + CoA + o-Succinylbenzoate => AMP + Diphosphate + O-Succinylbenzoyl-CoA in the cytosol. o-succinylbenzoate-CoA ligase (EC 6.2.1.26), encoded by 1169397.3.2473.peg.
- H+ + O-Succinylbenzoyl-CoA => 1,4-Dihydroxy-2-naphthoyl-CoA + H2O in the cytosol. 1,4-dihydroxy-2-naphthoyl-CoA synthase, encoded by WKI_RS10690.
- 1,4-Dihydroxy-2-naphthoyl-CoA + H2O => CoA + 1,4-Dihydroxy-2-naphthoate + H+ in the cytosol. 1,4-dihydroxy-2-naphthoyl-CoA hydrolase, encoded by 1169397.3.1880.peg.
- O-Succinylbenzoyl-CoA => CoA + 1,4-Dihydroxy-2-naphthoate in the cytosol. naphthoate synthase (EC 4.1.3.36), encoded by 1169397.3.2475.peg.
- chorismate <=> Isochorismate in the cytosol. isochorismate synthase (EC 5.4.99.6), encoded by 1169397.3.2478.peg.
- 2-Oxoglutarate + H+ + Isochorismate => 2-Succinyl-5-enolpyruvyl-6-hydroxy-3-cyclohexene-1-carboxylate + CO2 in the cytosol. 2-succinyl-5-enolpyruvyl-6-hydroxy-3-cyclohexene-1-carboxylic-acid synthase (EC 2.2.1.9), encoded by 1169397.3.2477.peg.
- 2-Succinyl-5-enolpyruvyl-6-hydroxy-3-cyclohexene-1-carboxylate => 2-Succinyl-6-hydroxy-2,4-cyclohexadiene-1-carboxylate + Pyruvate in the cytosol. 2-succinyl-6-hydroxy-2,4-cyclohexadiene-1-carboxylate synthase (EC 4.2.99.20), encoded by 1169397.3.2476.peg.